Pathway: Metabolic pathways - Salvelinus fontinalis (brook trout) (part 12 of 13)
KEGG pathway sfon01100
Organism: Salvelinus fontinalis (brook trout) (Eukaryotes > Animals > Fishes > other Teleostei)
Derived from the reference map by orthology, which does not show that the pathway is active here.

## Further reactions
N-Trimethyl-2-aminoethylphosphonate <=> CMP-N-trimethyl-2-aminoethylphosphonate. CTP + N-Trimethyl-2-aminoethylphosphonate <=> Diphosphate + CMP-N-trimethyl-2-aminoethylphosphonate (R02590, EC 2.7.7.15). Catalysed by choline-phosphate cytidylyltransferase: 129814290, 129822959, pcyt1aa, 129832126, 129858997, 129863152.
CMP-N-trimethyl-2-aminoethylphosphonate <=> Diacylglyceryl-N-trimethyl-2-aminoethylphosphonate. CMP-N-trimethyl-2-aminoethylphosphonate + 1,2-Diacyl-sn-glycerol <=> CMP + Diacylglyceryl-N-trimethyl-2-aminoethylphosphonate (R04922, EC 2.7.8.2). Catalysed by diacylglycerol cholinephosphotransferase: 129838790, 129865008; choline/ethanolamine phosphotransferase: 129815906, 129830207, 129842928, 129860460.
beta-D-Fructose 2,6-bisphosphate <=> beta-D-Fructose 6-phosphate. beta-D-Fructose 2,6-bisphosphate + H2O <=> beta-D-Fructose 6-phosphate + Orthophosphate (R02731, EC 3.1.3.46). Catalysed by 6-phosphofructo-2-kinase / fructose-2,6-biphosphatase 3: 129838543, 129865196; fructose-2,6-bisphosphatase: 129862400, 129864996.
beta-D-Fructose 6-phosphate <=> alpha-D-Glucose 6-phosphate. alpha-D-Glucose 6-phosphate <=> beta-D-Fructose 6-phosphate (R02740, EC 5.3.1.9). Catalysed by glucose-6-phosphate isomerase: 129834670, 129854452, gpia.
2-Deoxy-D-ribose 1-phosphate <=> 2-Deoxy-D-ribose 5-phosphate (R02749, EC 5.4.2.7). Catalysed by phosphoglucomutase / phosphopentomutase: pgm2.
2-Deoxy-D-ribose 5-phosphate <=> D-Glyceraldehyde 3-phosphate. 2-Deoxy-D-ribose 5-phosphate <=> D-Glyceraldehyde 3-phosphate + Acetaldehyde (R01066, EC 4.1.2.4). Catalysed by deoxyribose-phosphate aldolase: dera (129838446), 129838557.
2-Deoxy-D-ribose 5-phosphate <=> Deoxyribose. 2-Deoxy-D-ribose 5-phosphate + ADP <=> Deoxyribose + ATP (R02750, EC 2.7.1.15). Catalysed by ribokinase: rbks.
3-Oxoacyl-[acyl-carrier protein] <=> (3R)-3-Hydroxyacyl-[acyl-carrier protein]. (3R)-3-Hydroxyacyl-[acyl-carrier protein] + NADP+ <=> 3-Oxoacyl-[acyl-carrier protein] + NADPH + H+ (R02767, EC 1.1.1.-). Catalysed by carbonyl reductase 4 / 3-oxoacyl-[acyl-carrier protein] reductase beta subunit: 129855373.
(3R)-3-Hydroxyacyl-[acyl-carrier protein] <=> trans-2,3-Dehydroacyl-[acyl-carrier protein]. (3R)-3-Hydroxyacyl-[acyl-carrier protein] <=> trans-2,3-Dehydroacyl-[acyl-carrier protein] + H2O (R10208, EC 4.2.1.-). Catalysed by 3-hydroxyacyl-thioester dehydratase, animal type: 129815820.
P1,P4-Bis(5'-xanthosyl) tetraphosphate <=> XTP. P1,P4-Bis(5'-xanthosyl) tetraphosphate + H2O <=> XTP + Xanthosine 5'-phosphate (R02805, EC 3.6.1.17). Catalysed by bis(5'-nucleosidyl)-tetraphosphatase: nudt2.
XTP <=> Xanthosine 5'-phosphate. XTP + H2O <=> Xanthosine 5'-phosphate + Diphosphate (R02720, EC 3.6.1.66). Catalysed by XTP/dITP diphosphohydrolase: itpa.
21-Deoxycortisol <=> Cortisol. 21-Deoxycortisol + [Reduced NADPH---hemoprotein reductase] + Oxygen <=> Cortisol + [Oxidized NADPH---hemoprotein reductase] + H2O (R02838, EC 1.14.14.16). Catalysed by steroid 21-monooxygenase: 129856894, 129856905.
5-Hydroxyindoleacetaldehyde <=> Serotonin. Serotonin + H2O + Oxygen <=> 5-Hydroxyindoleacetaldehyde + Ammonia + Hydrogen peroxide (R02908, EC 1.4.3.4). Catalysed by monoamine oxidase: maoa, si:ch211-127i16.2, 129820871.
Pantetheine <=> Pantetheine 4'-phosphate. ATP + Pantetheine <=> ADP + Pantetheine 4'-phosphate (R02971, EC 2.7.1.33). Catalysed by type II pantothenate kinase: pank1a, 129828567, 129829133, pank1b.
Leukotriene B4 <=> Leukotriene A4. Leukotriene A4 + H2O <=> Leukotriene B4 (R03057, EC 3.3.2.6). Catalysed by leukotriene-A4 hydrolase: 129838569, 129865311.
Leukotriene A4 <=> 5(S)-HPETE. 5(S)-HPETE <=> Leukotriene A4 + H2O (R03058, EC 1.13.11.34). Catalysed by arachidonate 5-lipoxygenase: 129836532, 129859424.
5(S)-HPETE <=> Arachidonate. Arachidonate + Oxygen <=> 5(S)-HPETE (R01595, EC 1.13.11.34). Catalysed by arachidonate 5-lipoxygenase: 129836532, 129859424.
5(S)-HPETE <=> 5(S)-HETE. 2 Glutathione + 5(S)-HPETE <=> Glutathione disulfide + 5(S)-HETE + H2O (R07034, EC 1.11.1.12). Catalysed by phospholipid-hydroperoxide glutathione peroxidase: 129813905, gpx4a.
Leukotriene C4 <=> Leukotriene A4. Leukotriene A4 + Glutathione <=> Leukotriene C4 (R03059, EC 4.4.1.20). Catalysed by leukotriene-C4 synthase: ltc4s (129827946).
3-Mercaptolactate <=> Mercaptopyruvate. 3-Mercaptolactate + NAD+ <=> Mercaptopyruvate + NADH + H+ (R03104, EC 1.1.1.27). Catalysed by L-lactate dehydrogenase: 129838334, 129862016, ldha, 129865293, 129866628, 129866663.
N-Formyl-L-aspartate <=> L-Aspartate. N-Formyl-L-aspartate + H2O <=> Formate + L-Aspartate (R00526, EC 3.5.1.15). Catalysed by aspartoacylase: aspa.
4-Trimethylammoniobutanal <=> 4-Trimethylammoniobutanoate. 4-Trimethylammoniobutanal + NAD+ + H2O <=> 4-Trimethylammoniobutanoate + NADH + H+ (R03283, EC 1.2.1.3, 1.2.1.47). Catalysed by aldehyde dehydrogenase (NAD+): 129822398, 129822399, aldh16a1, 129827587, 129831638, 129837367, 129857315, aldh3a2b; aldehyde dehydrogenase family 9 member A1: aldh9a1a.1, aldh9a1b; aldehyde dehydrogenase family 7 member A1: aldh7a1.
4-Trimethylammoniobutanoate <=> Carnitine. 4-Trimethylammoniobutanoate + 2-Oxoglutarate + Oxygen <=> Carnitine + Succinate + CO2 (R02397, EC 1.14.11.1). Catalysed by gamma-butyrobetaine dioxygenase: 129834255, 129854115.
Pseudouridine <=> Pseudouridine 5'-phosphate. ATP + Pseudouridine <=> ADP + Pseudouridine 5'-phosphate (R03315, EC 2.7.1.83). Catalysed by pseudouridylate synthase / pseudouridine kinase: zgc:136858.
D-myo-Inositol 1,3-bisphosphate <=> Inositol 1-phosphate. D-myo-Inositol 1,3-bisphosphate + H2O <=> Inositol 1-phosphate + Orthophosphate (R03330, EC 3.1.3.64). Catalysed by myotubularin: 129835499, 129865600.
Protein lysine <=> Procollagen 5-hydroxy-L-lysine. Protein lysine + 2-Oxoglutarate + Oxygen <=> Procollagen 5-hydroxy-L-lysine + Succinate + CO2 (R03376, EC 1.14.11.4). Catalysed by procollagen-lysine,2-oxoglutarate 5-dioxygenase 1: plod1a (129830179); procollagen-lysine,2-oxoglutarate 5-dioxygenase 2: 129823271, 129858879; lysyl hydroxylase/galactosyltransferase/glucosyltransferase: plod3 (129842572).
Procollagen 5-hydroxy-L-lysine <=> 5-(D-Galactosyloxy)-L-lysine-procollagen. UDP-alpha-D-galactose + Procollagen 5-hydroxy-L-lysine <=> UDP + 5-(D-Galactosyloxy)-L-lysine-procollagen (R03380, EC 2.4.1.50). Catalysed by collagen beta-1,O-galactosyltransferase: 129810701, 129810955, 129818844, 129823778, 129824016, 129832834, 129855108; lysyl hydroxylase/galactosyltransferase/glucosyltransferase: plod3.
L-Hydroxylysine <=> 5-Phosphooxy-L-lysine. GTP + L-Hydroxylysine <=> GDP + 5-Phosphooxy-L-lysine (R03378, EC 2.7.1.81). Catalysed by hydroxylysine kinase: hykk.2 (129867488).
5-Phosphooxy-L-lysine <=> L-2-Aminoadipate 6-semialdehyde. 5-Phosphooxy-L-lysine + H2O <=> L-2-Aminoadipate 6-semialdehyde + Ammonia + Orthophosphate (R10270, EC 4.2.3.134). Catalysed by 5-phosphonooxy-L-lysine phospho-lyase: phykpl (129857893).
1-(1-Alkenyl)-sn-glycero-3-phosphoethanolamine <=> sn-Glycero-3-phosphoethanolamine. 1-(1-Alkenyl)-sn-glycero-3-phosphoethanolamine + H2O <=> Aldehyde + sn-Glycero-3-phosphoethanolamine (R03415, EC 3.3.2.2). Catalysed by alkenylglycerophosphocholine hydrolase: 129834019, 129834033, tmem86a (129862887).
N6,N6,N6-Trimethyl-L-lysine <=> (3S)-3-Hydroxy-N6,N6,N6-trimethyl-L-lysine. N6,N6,N6-Trimethyl-L-lysine + 2-Oxoglutarate + Oxygen <=> (3S)-3-Hydroxy-N6,N6,N6-trimethyl-L-lysine + Succinate + CO2 (R03451, EC 1.14.11.8). Catalysed by trimethyllysine dioxygenase: 129863987, 129868870.
1D-myo-Inositol 3,4,5,6-tetrakisphosphate <=> 1D-myo-Inositol 1,3,4,5,6-pentakisphosphate. ATP + 1D-myo-Inositol 3,4,5,6-tetrakisphosphate <=> ADP + 1D-myo-Inositol 1,3,4,5,6-pentakisphosphate (R03479, EC 2.7.1.134). Catalysed by inositol-1,3,4-trisphosphate 5/6-kinase / inositol-tetrakisphosphate 1-kinase: itpk1b, 129812951, itpk1a.
Phylloquinone <=> Vitamin K1 epoxide. Phylloquinone + Oxidized dithiothreitol + H2O <=> Vitamin K1 epoxide + Dithiothreitol (R03511, EC 1.17.4.4). Catalysed by vitamin-K-epoxide reductase (warfarin-sensitive): 129822215, vkorc1 (129836397), 129868000.
Vitamin K1 epoxide <=> Phylloquinol. Gla protein + Vitamin K1 epoxide + H2O <=> Gla protein precursor + Phylloquinol + CO2 + Oxygen (R05144, EC 4.1.1.90). Catalysed by vitamin K-dependent gamma-carboxylase: 129864033.
2-Hydroxyglutarate <=> 2-Oxoglutarate. 2-Hydroxyglutarate + FAD <=> 2-Oxoglutarate + FADH2 (R03534, EC 1.1.99.2). Catalysed by 2-hydroxyglutarate dehydrogenase: l2hgdh (129811310).
Carbamate <=> Carbamoyl phosphate. ATP + Carbamate <=> ADP + Carbamoyl phosphate (R01395, EC 6.3.5.5). Catalysed by carbamoyl-phosphate synthase / aspartate carbamoyltransferase / dihydroorotase: 129817429, 129825153.
L-Selenocysteine <=> L-Alanine + Hydrogen selenide. L-Selenocysteine + Reduced acceptor <=> Hydrogen selenide + L-Alanine + Acceptor (R03599, EC 4.4.1.16). Catalysed by selenocysteine lyase: scly (129869472).
Hydrogen selenide <=> Selenophosphoric acid. ATP + Hydrogen selenide + H2O <=> AMP + Selenophosphoric acid + Orthophosphate (R03595, EC 2.7.9.3). Catalysed by selenide, water dikinase: 129829428, 129862232, sephs1 (129866967).
Selenophosphoric acid <=> L-Selenocysteinyl-tRNA(Sec). O-Phosphoseryl-tRNA(Sec) + Selenophosphoric acid + H2O <=> L-Selenocysteinyl-tRNA(Sec) + 2 Orthophosphate (R08224, EC 2.9.1.2). Catalysed by O-phospho-L-seryl-tRNASec:L-selenocysteinyl-tRNA synthase: sepsecs (129865648).
Linoleate <=> Phosphatidylcholine. Phosphatidylcholine + H2O <=> 1-Acyl-sn-glycero-3-phosphocholine + Linoleate (R07064, EC 3.1.1.4). Catalysed by secretory phospholipase A2: pla2g12b, pla2g3, 129822218, 129830295, 129832011, 129833065, 129837708, 129839184, 129842784, 129842800, 129853370, 129853590, pla2g12a, 129863282; phospholipase B1, membrane-associated: 129817276, 129825416; cytosolic phospholipase A2: pla2g4aa, 129835455, pla2g4f.1, 129855637, pla2g4ab; calcium-independent phospholipase A2: pla2g6; HRAS-like suppressor 3: plaat1l, 129813228, 129827508, 129858365, 129858366, 129863270.
Glutaminyl-tRNA <=> L-Glutamine. ATP + L-Glutamine + tRNA(Gln) <=> AMP + Diphosphate + Glutaminyl-tRNA (R03652, EC 6.1.1.18). Catalysed by glutaminyl-tRNA synthetase: qars1 (129861045).
L-Dopachrome <=> 5,6-Dihydroxyindole-2-carboxylate (R03673, EC 5.3.3.12). Catalysed by dopachrome tautomerase: 129816681, 129821214, 129821215.
5,6-Dihydroxyindole <=> Indole-5,6-quinone. 2 5,6-Dihydroxyindole + Oxygen <=> 2 Indole-5,6-quinone + 2 H2O (R04884, EC 1.14.18.1). Catalysed by tyrosinase: 129819818, 129830559, 129831720.
2-Dehydro-3-deoxy-L-fuconate <=> L-Fuconate. L-Fuconate <=> 2-Dehydro-3-deoxy-L-fuconate + H2O (R03688, EC 4.2.1.68). Catalysed by L-fuconate dehydratase: enosf1 (129822765).
Aminoacetone <=> Methylglyoxal. Aminoacetone + H2O + Oxygen <=> Methylglyoxal + Ammonia + Hydrogen peroxide (R02529, EC 1.4.3.21, 1.4.3.4). Catalysed by monoamine oxidase: maoa, si:ch211-127i16.2, 129820871; primary-amine oxidase: 129827775, 129833149.
Linoleoyl-CoA <=> gamma-Linolenoyl-CoA. Linoleoyl-CoA + 2 Ferrocytochrome b5 + Oxygen + 2 H+ <=> gamma-Linolenoyl-CoA + 2 Ferricytochrome b5 + 2 H2O (R03814, EC 1.14.19.3). Catalysed by acyl-CoA 6-desaturase (Delta-6 desaturase): 129854898, 129856194, 129856195, 129856196.
Phylloquinone <=> Phylloquinol. Phylloquinone + NADH + H+ <=> Phylloquinol + NAD+ (R03816, EC 1.6.5.2). Catalysed by NAD(P)H dehydrogenase (quinone): 129834147, 129846239.
Tryparedoxin <=> Tryparedoxin disulfide. 2'-Deoxyribonucleoside diphosphate + Tryparedoxin disulfide + H2O <=> Ribonucleoside diphosphate + Tryparedoxin (R08363, EC 1.17.4.1). Catalysed by ribonucleoside-diphosphate reductase subunit M1: 129816713, 129868504; ribonucleoside-diphosphate reductase subunit M2: 129817631, 129824926, rrm2b.
Protein lysine <=> Protein N6-methyl-L-lysine. Protein lysine + S-Adenosyl-L-methionine <=> Protein N6-methyl-L-lysine + S-Adenosyl-L-homocysteine (R03875, EC 2.1.1.354, 2.1.1.355, 2.1.1.356, 2.1.1.357, 2.1.1.359, 2.1.1.360, 2.1.1.361, 2.1.1.364, 2.1.1.367, 2.1.1.370, 2.1.1.371, 2.1.1.60). Catalysed by [histone H3]-lysine9 N-methyltransferase (ecotropic virus integration site 1 protein): 129822091, 129832160; [histone H3]-lysine4 N-trimethyltransferase ASH1L: 129819499, 129831407; [histone H3]-lysine4 N-trimethyltransferase MLL1: kmt2a (129821807), 129832411; [histone H3]-lysine4 N-trimethyltransferase MLL2: 129829672, kmt2d (129860551); [histone H3]-lysine4 N-trimethyltransferase MLL3: 129814018, kmt2ca (129823089), 129824108, 129859164; [histone H3]-lysine4 N-trimethyltransferase MLL5: 129838408, 129865062; [histone H3]-lysine9 N-trimethyltransferase SUV39H: 129829843, 129830261, 129860934; [histone H3]-lysine9 N-trimethyltransferase EHMT: 129818345, 129831353, ehmt1a (129853310), 129863845; [histone H3]-lysine4 N-trimethyltransferase SETD1: 129818601, 129833419, 129833571; [histone H3]-lysine36 N-trimethyltransferase: setd2 (129837080); [histone H3]-lysine36 N-dimethyltransferase NSD2: nsd2 (129811255); [histone H3]-lysine4 N-dimethyltransferase / [histone H3]-lysine27 N-dimethyltransferase: 129826502, 129853709; [histone H3]-lysine4/36 N-trimethyltransferase SMYD: smyd3 (129812584), 129813244, smyd1a (129818484), 129825240, smyd1b (129826718), 129846221, 129864101; [histone H3]-lysine79 N-trimethyltransferase: dot1l (129810653), 129855160; [histone H4]-lysine20 N-methyltransferase SETD8: 129813301, kmt5aa (129818745), kmt5ab (129853610); [histone H3]-lysine27 N-trimethyltransferase EZH2: ezh2 (129822985), 129859023; [histone H3]-lysine4 N-methyltransferase: setd7 (129858076); [histone H3]-lysine9 N-trimethyltransferase PRDM2: 129815858, prdm2a (129830030), 129851166; [histone H3]-lysine36 N-dimethyltransferase SETMAR: 129851118; [histone H3]-lysine4 N-trimethyltransferase MLL4: 129819608, 129831444, 129838009, 129857256; [histone H3]-lysine36 N-dimethyltransferase NSD1: 129818290, 129827422, 129858467, 129868350; [histone H3]-lysine27 N-trimethyltransferase EZH1: 129829886, 129832957; [histone H3]-lysine9 N-trimethyltransferase SETDB2: setdb2 (129859920); calmodulin-lysine N-methyltransferase: camkmt (129828798); [histone H4]-lysine20 N-methyltransferase PRDM6: prdm6 (129853927); [histone H3]-lysine4 N-trimethyltransferase PRDM7/9: 129828866, 129863630; [histone H3]-lysine9 N-methyltransferase: prdm16 (129830230), 129860444.
Protein N6-methyl-L-lysine <=> Protein N6,N6-dimethyl-L-lysine. S-Adenosyl-L-methionine + Protein N6-methyl-L-lysine <=> S-Adenosyl-L-homocysteine + Protein N6,N6-dimethyl-L-lysine (R04866, EC 2.1.1.354, 2.1.1.355, 2.1.1.356, 2.1.1.357, 2.1.1.359, 2.1.1.360, 2.1.1.362, 2.1.1.370, 2.1.1.371, 2.1.1.60). Catalysed by [histone H3]-lysine4 N-trimethyltransferase ASH1L: 129819499, 129831407; [histone H3]-lysine4 N-trimethyltransferase MLL1: kmt2a, 129832411; [histone H3]-lysine4 N-trimethyltransferase MLL2: 129829672, kmt2d; [histone H3]-lysine4 N-trimethyltransferase MLL3: 129814018, kmt2ca, 129824108, 129859164; [histone H3]-lysine4 N-trimethyltransferase MLL5: 129838408, 129865062; [histone H3]-lysine9 N-trimethyltransferase SUV39H: 129829843, 129830261, 129860934; [histone H3]-lysine9 N-trimethyltransferase EHMT: 129818345, 129831353, ehmt1a, 129863845; [histone H3]-lysine4 N-trimethyltransferase SETD1: 129818601, 129833419, 129833571; [histone H3]-lysine36 N-trimethyltransferase: setd2; [histone H3]-lysine36 N-dimethyltransferase NSD2: nsd2; [histone H3]-lysine4 N-dimethyltransferase / [histone H3]-lysine27 N-dimethyltransferase: 129826502, 129853709; [histone H3]-lysine4/36 N-trimethyltransferase SMYD: smyd3, 129813244, smyd1a, 129825240, smyd1b, 129846221, 129864101; [histone H3]-lysine79 N-trimethyltransferase: dot1l, 129855160; [histone H4]-N-methyl-L-lysine20 N-methyltransferase: 129845334, 129862489, 129867075; [histone H3]-lysine27 N-trimethyltransferase EZH2: ezh2, 129859023; [histone H3]-lysine9 N-trimethyltransferase PRDM2: 129815858, prdm2a, 129851166; [histone H3]-lysine36 N-dimethyltransferase SETMAR: 129851118; [histone H3]-lysine4 N-trimethyltransferase MLL4: 129819608, 129831444, 129838009, 129857256; [histone H3]-lysine36 N-dimethyltransferase NSD1: 129818290, 129827422, 129858467, 129868350; [histone H3]-lysine27 N-trimethyltransferase EZH1: 129829886, 129832957; [histone H3]-lysine9 N-trimethyltransferase SETDB2: setdb2; calmodulin-lysine N-methyltransferase: camkmt; [histone H3]-lysine4 N-trimethyltransferase PRDM7/9: 129828866, 129863630.
Protein N6,N6-dimethyl-L-lysine <=> Protein N6,N6,N6-trimethyl-L-lysine. S-Adenosyl-L-methionine + Protein N6,N6-dimethyl-L-lysine <=> S-Adenosyl-L-homocysteine + Protein N6,N6,N6-trimethyl-L-lysine (R04867, EC 2.1.1.354, 2.1.1.355, 2.1.1.356, 2.1.1.359, 2.1.1.360, 2.1.1.366, 2.1.1.60). Catalysed by [histone H3]-lysine4 N-trimethyltransferase ASH1L: 129819499, 129831407; [histone H3]-lysine4 N-trimethyltransferase MLL1: kmt2a, 129832411; [histone H3]-lysine4 N-trimethyltransferase MLL2: 129829672, kmt2d; [histone H3]-lysine4 N-trimethyltransferase MLL3: 129814018, kmt2ca, 129824108, 129859164; [histone H3]-lysine4 N-trimethyltransferase MLL5: 129838408, 129865062; [histone H3]-lysine9 N-trimethyltransferase SUV39H: 129829843, 129830261, 129860934; [histone H3]-lysine9 N-trimethyltransferase EHMT: 129818345, 129831353, ehmt1a, 129863845; [histone H3]-N6,N6-dimethyl-lysine9 N-methyltransferase: 129819535, 129837241, 129841836; [histone H3]-lysine4 N-trimethyltransferase SETD1: 129818601, 129833419, 129833571; [histone H3]-lysine36 N-trimethyltransferase: setd2; [histone H3]-lysine36 N-dimethyltransferase NSD2: nsd2; [histone H3]-lysine4 N-dimethyltransferase / [histone H3]-lysine27 N-dimethyltransferase: 129826502, 129853709; [histone H3]-lysine4/36 N-trimethyltransferase SMYD: smyd3, 129813244, smyd1a, 129825240, smyd1b, 129846221, 129864101; [histone H3]-lysine79 N-trimethyltransferase: dot1l, 129855160; [histone H3]-lysine27 N-trimethyltransferase EZH2: ezh2, 129859023; [histone H3]-lysine9 N-trimethyltransferase PRDM2: 129815858, prdm2a, 129851166; [histone H3]-lysine4 N-trimethyltransferase MLL4: 129819608, 129831444, 129838009, 129857256; [histone H3]-lysine36 N-dimethyltransferase NSD1: 129818290, 129827422, 129858467, 129868350; [histone H3]-lysine27 N-trimethyltransferase EZH1: 129829886, 129832957; [histone H3]-lysine9 N-trimethyltransferase SETDB2: setdb2; calmodulin-lysine N-methyltransferase: camkmt; [histone H3]-lysine4 N-trimethyltransferase PRDM7/9: 129828866, 129863630.
Glutaminyl-tRNA <=> L-Glutamyl-tRNA(Gln). Glutaminyl-tRNA + L-Glutamate + Orthophosphate + ADP <=> L-Glutamyl-tRNA(Gln) + L-Glutamine + ATP + H2O (R03905, EC 6.3.5.7). Catalysed by aspartyl-tRNA(Asn)/glutamyl-tRNA(Gln) amidotransferase subunit A: qrsl1 (129812671); aspartyl-tRNA(Asn)/glutamyl-tRNA(Gln) amidotransferase subunit B: 129841551; aspartyl-tRNA(Asn)/glutamyl-tRNA(Gln) amidotransferase subunit C: gatc (129853656).
Chondroitin <=> Dermatan (R04104, EC 5.1.3.19). Catalysed by chondroitin-glucuronate 5-epimerase: 129817563, 129824994, 129845601, 129859336.
3-Hydroxyisovaleryl-CoA <=> 3-Methylcrotonyl-CoA. 3-Hydroxyisovaleryl-CoA <=> 3-Methylcrotonyl-CoA + H2O (R04137, EC 4.2.1.17). Catalysed by enoyl-CoA hydratase: echs1; enoyl-CoA hydratase / 3-hydroxyacyl-CoA dehydrogenase / 3,2-trans-enoyl-CoA isomerase: ehhadh; enoyl-CoA hydratase / long-chain 3-hydroxyacyl-CoA dehydrogenase: hadhab, 129813139.
2-Acyl-1-alkyl-sn-glycero-3-phosphate <=> 1-Alkyl-2-acylglycerol. 2-Acyl-1-alkyl-sn-glycero-3-phosphate + H2O <=> 1-Alkyl-2-acylglycerol + Orthophosphate (R04162, EC 3.1.3.4). Catalysed by phospholipid phosphatase: 129810673, 129811296, 129813781, 129818814, 129824204, 129826727, 129828047, 129833536, 129839843, 129840730, 129853819, 129855141, plpp3, 129859736, 129869638.
Globoside <=> alpha-D-Galactosyl-(1->4)-beta-D-galactosyl-(1->4)-beta-D-glucosyl-(1<->1)-ceramide. alpha-D-Galactosyl-(1->4)-beta-D-galactosyl-(1->4)-beta-D-glucosyl-(1<->1)-ceramide + N-Acetyl-D-galactosamine <=> Globoside + H2O (R04184, EC 3.2.1.52). Catalysed by hexosaminidase: 129818141, hexa, 129863712.
alpha-D-Galactosyl-(1->4)-beta-D-galactosyl-(1->4)-beta-D-glucosyl-(1<->1)-ceramide <=> Lactosylceramide. alpha-D-Galactosyl-(1->4)-beta-D-galactosyl-(1->4)-beta-D-glucosyl-(1<->1)-ceramide + H2O <=> D-Galactose + Lactosylceramide (R03618, EC 3.2.1.22). Catalysed by alpha-galactosidase: gla.
(2S,3S)-3-Hydroxy-2-methylbutanoyl-CoA <=> 2-Methylacetoacetyl-CoA. (2S,3S)-3-Hydroxy-2-methylbutanoyl-CoA + NAD+ <=> 2-Methylacetoacetyl-CoA + NADH + H+ (R04203, EC 1.1.1.178, 1.1.1.35). Catalysed by 3-hydroxyacyl-CoA dehydrogenase: 129845922, 129845923; enoyl-CoA hydratase / 3-hydroxyacyl-CoA dehydrogenase / 3,2-trans-enoyl-CoA isomerase: ehhadh; 3-hydroxyacyl-CoA dehydrogenase / 3-hydroxy-2-methylbutyryl-CoA dehydrogenase: hsd17b10 (129861380).
(2S,3S)-3-Hydroxy-2-methylbutanoyl-CoA <=> 2-Methylbut-2-enoyl-CoA. (2S,3S)-3-Hydroxy-2-methylbutanoyl-CoA <=> 2-Methylbut-2-enoyl-CoA + H2O (R04204, EC 4.2.1.17). Catalysed by enoyl-CoA hydratase: echs1; enoyl-CoA hydratase / 3-hydroxyacyl-CoA dehydrogenase / 3,2-trans-enoyl-CoA isomerase: ehhadh; enoyl-CoA hydratase / long-chain 3-hydroxyacyl-CoA dehydrogenase: hadhab, 129813139.
2-Methylbut-2-enoyl-CoA <=> (S)-2-Methylbutanoyl-CoA. (S)-2-Methylbutanoyl-CoA + Acceptor <=> 2-Methylbut-2-enoyl-CoA + Reduced acceptor (R03172, EC 1.3.8.1, 1.3.8.5, 1.3.8.7). Catalysed by butyryl-CoA dehydrogenase: acads; acyl-CoA dehydrogenase: acadm; short-chain 2-methylacyl-CoA dehydrogenase: 129845836, 129845967.
2-Aminoethylphosphonate <=> CMP-2-aminoethylphosphonate. CTP + 2-Aminoethylphosphonate <=> Diphosphate + CMP-2-aminoethylphosphonate (R04247, EC 2.7.7.14). Catalysed by ethanolamine-phosphate cytidylyltransferase: 129833752, 129844350.
CMP-2-aminoethylphosphonate <=> Diacylglyceryl-2-aminoethylphosphonate. CMP-2-aminoethylphosphonate + 1,2-Diacyl-sn-glycerol <=> CMP + Diacylglyceryl-2-aminoethylphosphonate (R04920, EC 2.7.8.1). Catalysed by ethanolaminephosphotransferase: selenoi; choline/ethanolamine phosphotransferase: 129815906, 129830207, 129842928, 129860460.
trans-3-Hydroxy-L-proline <=> 1-Pyrroline-2-carboxylate. trans-3-Hydroxy-L-proline <=> 1-Pyrroline-2-carboxylate + H2O (R04374, EC 4.2.1.77). Catalysed by trans-L-3-hydroxyproline dehydratase: 129817360.
1-(1-Alkenyl)-sn-glycero-3-phosphoethanolamine <=> O-1-Alk-1-enyl-2-acyl-sn-glycero-3-phosphoethanolamine. Acyl-CoA + 1-(1-Alkenyl)-sn-glycero-3-phosphoethanolamine <=> CoA + O-1-Alk-1-enyl-2-acyl-sn-glycero-3-phosphoethanolamine (R04413, EC 2.3.1.121). Catalysed by lysophospholipid acyltransferase: 129835696, 129865551.
O-1-Alk-1-enyl-2-acyl-sn-glycero-3-phosphoethanolamine <=> 1-Alkyl-2-acylglycerophosphoethanolamine. 1-Alkyl-2-acylglycerophosphoethanolamine + 2 Ferrocytochrome b5 + Oxygen + 2 H+ <=> O-1-Alk-1-enyl-2-acyl-sn-glycero-3-phosphoethanolamine + 2 Ferricytochrome b5 + 2 H2O (R04571, EC 1.14.19.77). Catalysed by plasmanylethanolamine desaturase: peds1b (129860736), peds1a (129862546).
O-1-Alk-1-enyl-2-acyl-sn-glycero-3-phosphoethanolamine <=> 1-Alkenyl-2-acylglycerol. O-1-Alk-1-enyl-2-acyl-sn-glycero-3-phosphoethanolamine + CMP <=> 1-Alkenyl-2-acylglycerol + CDP-ethanolamine (R07384, EC 2.7.8.1). Catalysed by ethanolaminephosphotransferase: selenoi; choline/ethanolamine phosphotransferase: 129815906, 129830207, 129842928, 129860460.
O-1-Alk-1-enyl-2-acyl-sn-glycero-3-phosphoethanolamine <=> 2-Acyl-1-(1-alkenyl)-sn-glycero-3-phosphate. O-1-Alk-1-enyl-2-acyl-sn-glycero-3-phosphoethanolamine + H2O <=> 2-Acyl-1-(1-alkenyl)-sn-glycero-3-phosphate + Ethanolamine (R07385, EC 3.1.4.4). Catalysed by phospholipase D1/2: 129816856, 129823213, 129859782, 129868488; phospholipase D3/4: 129811604, 129812719, 129821926, 129831615, 129832370.
Phosphatidylinositol-3,4,5-trisphosphate <=> 1-Phosphatidyl-D-myo-inositol 4,5-bisphosphate. Phosphatidylinositol-3,4,5-trisphosphate + H2O <=> 1-Phosphatidyl-D-myo-inositol 4,5-bisphosphate + Orthophosphate (R04513, EC 3.1.3.67). Catalysed by phosphatidylinositol-3,4,5-trisphosphate 3-phosphatase and dual-specificity protein phosphatase PTEN: 129828758, 129829121, 129836355, 129857372.
Phosphatidylinositol-3,4,5-trisphosphate <=> 1-Phosphatidyl-D-myo-inositol 4,5-bisphosphate. ATP + 1-Phosphatidyl-D-myo-inositol 4,5-bisphosphate <=> ADP + Phosphatidylinositol-3,4,5-trisphosphate (R04545, EC 2.7.1.153). Catalysed by phosphatidylinositol-4,5-bisphosphate 3-kinase catalytic subunit alpha/beta/delta: pik3ca (129810535), 129814381, 129822350, 129823769, pik3cd (129830130), 129831796, 129866024; phosphatidylinositol-4,5-bisphosphate 3-kinase catalytic subunit gamma: si:rp71-17i16.5 (129830065), 129838548, 129865367.
D-Galactosyl-N-acetyl-D-galactosaminyl-(N-acetylneuraminyl)-D-galactosyl-D-glucosylceramide <=> N-Acetyl-D-galactosaminyl-(N-acetylneuraminyl)-D-galactosyl-D-glucosylceramide. D-Galactosyl-N-acetyl-D-galactosaminyl-(N-acetylneuraminyl)-D-galactosyl-D-glucosylceramide + H2O <=> N-Acetyl-D-galactosaminyl-(N-acetylneuraminyl)-D-galactosyl-D-glucosylceramide + D-Galactose (R04633, EC 3.2.1.23). Catalysed by beta-galactosidase: glb1.
N-Acetyl-D-galactosaminyl-(N-acetylneuraminyl)-D-galactosyl-D-glucosylceramide <=> GM3. N-Acetyl-D-galactosaminyl-(N-acetylneuraminyl)-D-galactosyl-D-glucosylceramide + H2O <=> GM3 + N-Acetyl-D-galactosamine (R04586, EC 3.2.1.52). Catalysed by hexosaminidase: 129818141, hexa, 129863712.
GM3 <=> Lactosylceramide. Lactosylceramide + N-Acetylneuraminate <=> GM3 + H2O (R03491, EC 3.2.1.18). Catalysed by sialidase-1: 129819617, 129831363; sialidase-2/3/4: neu4, 129863436, 129868973.
17alpha,21-Dihydroxy-5beta-pregnane-3,11,20-trione <=> Cortisone. 17alpha,21-Dihydroxy-5beta-pregnane-3,11,20-trione + NADP+ <=> Cortisone + NADPH + H+ (R02893, EC 1.3.1.3). Catalysed by 3-oxo-5-beta-steroid 4-dehydrogenase: 129862679.
Dihydrocortisol <=> Cortisol. Dihydrocortisol + NADP+ <=> Cortisol + NADPH + H+ (R02841, EC 1.3.1.3). Catalysed by 3-oxo-5-beta-steroid 4-dehydrogenase: 129862679.
21-Deoxycortisol <=> 11beta-Hydroxyprogesterone. 21-Deoxycortisol + [Oxidized NADPH---hemoprotein reductase] + H2O <=> 11beta-Hydroxyprogesterone + [Reduced NADPH---hemoprotein reductase] + Oxygen (R04852, EC 1.14.14.19). Catalysed by steroid 17alpha-monooxygenase / 17alpha-hydroxyprogesterone deacetylase: cyp17a1.
5-Hydroxyindoleacetaldehyde <=> 5-Hydroxyindoleacetate. 5-Hydroxyindoleacetaldehyde + NAD+ + H2O <=> 5-Hydroxyindoleacetate + H+ + NADH (R04903, EC 1.2.1.3). Catalysed by aldehyde dehydrogenase (NAD+): 129822398, 129822399, aldh16a1, 129827587, 129831638, 129837367, 129857315, aldh3a2b; aldehyde dehydrogenase family 9 member A1: aldh9a1a.1, aldh9a1b; aldehyde dehydrogenase family 7 member A1: aldh7a1.
5-Hydroxyindoleacetaldehyde <=> 5-Hydroxyindoleacetate. 5-Hydroxyindoleacetaldehyde + Oxygen + H2O <=> 5-Hydroxyindoleacetate + Hydrogen peroxide (R04904, EC 1.2.3.1). Catalysed by aldehyde oxidase: aox6, aox5.
5-Hydroxykynurenamine <=> 4,6-Dihydroxyquinoline. 5-Hydroxykynurenamine + H2O + Oxygen <=> 4,6-Dihydroxyquinoline + Ammonia + Hydrogen peroxide + H2O (R04908, EC 1.4.3.4). Catalysed by monoamine oxidase: maoa, si:ch211-127i16.2, 129820871.
5-Hydroxykynurenamine <=> 5-Hydroxykynurenine. 5-Hydroxykynurenamine + CO2 <=> 5-Hydroxykynurenine (R04909, EC 4.1.1.28). Catalysed by aromatic-L-amino-acid/L-tryptophan decarboxylase: 129837783, 129857586.
Se-Methyl-L-selenocysteine <=> Methaneselenol. Se-Methyl-L-selenocysteine + H2O <=> Pyruvate + Ammonia + Methaneselenol (R09366, EC 4.4.1.1, 4.4.1.13). Catalysed by kynurenine---oxoglutarate transaminase / cysteine-S-conjugate beta-lyase / glutamine---phenylpyruvate transaminase: kyat1, 129869433; cystathionine gamma-lyase: 129810907, 129867320.
L-Selenocystathionine <=> Selenohomocysteine. L-Selenocystathionine + H2O <=> Selenohomocysteine + Ammonia + Pyruvate (R04941, EC 4.4.1.13). Catalysed by kynurenine---oxoglutarate transaminase / cysteine-S-conjugate beta-lyase / glutamine---phenylpyruvate transaminase: kyat1, 129869433.
Selenohomocysteine <=> L-Selenomethionine. Selenohomocysteine + 5-Methyltetrahydropteroyltri-L-glutamate <=> L-Selenomethionine + Tetrahydropteroyltri-L-glutamate (R09365, EC 2.1.1.13). Catalysed by 5-methyltetrahydrofolate--homocysteine methyltransferase: mtr.
L-Selenomethionine <=> Methaneselenol. L-Selenomethionine + H2O <=> Methaneselenol + Ammonia + 2-Oxobutanoate (R04770, EC 4.4.1.1). Catalysed by cystathionine gamma-lyase: 129810907, 129867320.
L-Selenomethionine <=> Selenomethionyl-tRNA(Met). ATP + L-Selenomethionine + tRNA(Met) <=> AMP + Diphosphate + Selenomethionyl-tRNA(Met) (R04773, EC 6.1.1.10). Catalysed by methionyl-tRNA synthetase: mars1 (129851501), mars2 (129858189).
D-Urobilinogen <=> Bilirubin beta-diglucuronide. Bilirubin beta-diglucuronide + 2 H2O + 3 Reduced acceptor <=> D-Urobilinogen + 2 D-Glucuronate + 3 Acceptor (R04979, EC 3.2.1.31). Catalysed by beta-glucuronidase: 129822208, 129867999.
GA1 <=> GA2. GA1 + H2O <=> GA2 + D-Galactose (R05112, EC 3.2.1.23). Catalysed by beta-galactosidase: glb1.
GA2 <=> Lactosylceramide. GA2 + H2O <=> Lactosylceramide + N-Acetyl-D-galactosamine (R03492, EC 3.2.1.52). Catalysed by hexosaminidase: 129818141, hexa, 129863712.
trans-3-Chloroacrylic acid <=> trans-3-Chloroallyl aldehyde. trans-3-Chloroallyl aldehyde + H2O <=> trans-3-Chloroacrylic acid + 2 H+ (R05237, EC 1.2.1.3). Catalysed by aldehyde dehydrogenase (NAD+): 129822398, 129822399, aldh16a1, 129827587, 129831638, 129837367, 129857315, aldh3a2b.
trans-3-Chloroallyl aldehyde <=> trans-3-Chloro-2-propene-1-ol. trans-3-Chloro-2-propene-1-ol + NAD+ <=> trans-3-Chloroallyl aldehyde + NADH + H+ (R05233, EC 1.1.1.1). Catalysed by S-(hydroxymethyl)glutathione dehydrogenase / alcohol dehydrogenase: 129811797, 129858274.
cis-3-Chloroacrylic acid <=> cis-3-Chloroallyl aldehyde. cis-3-Chloroallyl aldehyde + H2O <=> cis-3-Chloroacrylic acid + 2 H+ (R05238, EC 1.2.1.3). Catalysed by aldehyde dehydrogenase (NAD+): 129822398, 129822399, aldh16a1, 129827587, 129831638, 129837367, 129857315, aldh3a2b.
cis-3-Chloroallyl aldehyde <=> cis-3-Chloro-2-propene-1-ol. cis-3-Chloro-2-propene-1-ol + NAD+ <=> cis-3-Chloroallyl aldehyde + NADH + H+ (R05234, EC 1.1.1.1). Catalysed by S-(hydroxymethyl)glutathione dehydrogenase / alcohol dehydrogenase: 129811797, 129858274.
Chloroacetic acid <=> Chloroacetaldehyde. Chloroacetaldehyde + NAD+ + H2O <=> Chloroacetic acid + NADH + H+ (R05286, EC 1.2.1.3). Catalysed by aldehyde dehydrogenase (NAD+): 129822398, 129822399, aldh16a1, 129827587, 129831638, 129837367, 129857315, aldh3a2b.
cis-2-Chloro-4-carboxymethylenebut-2-en-1,4-olide <=> 2-Chloromaleylacetate. cis-2-Chloro-4-carboxymethylenebut-2-en-1,4-olide + H2O <=> 2-Chloromaleylacetate (R05511, EC 3.1.1.45). Catalysed by carboxymethylenebutenolidase: cmbl.
Reduced riboflavin <=> Riboflavin. Reduced riboflavin + NADP+ <=> Riboflavin + NADPH + H+ (R05707, EC 1.5.1.30). Catalysed by biliverdin reductase / flavin reductase: 129821921, 129832364.
1-Phosphatidyl-1D-myo-inositol 3,5-bisphosphate <=> 1-Phosphatidyl-1D-myo-inositol 3-phosphate. ATP + 1-Phosphatidyl-1D-myo-inositol 3-phosphate <=> ADP + 1-Phosphatidyl-1D-myo-inositol 3,5-bisphosphate (R05802, EC 2.7.1.150). Catalysed by 1-phosphatidylinositol-3-phosphate 5-kinase: 129816617, 129821128.
